One subsystem of AGORA2 Escherichia coli EC1736, a genome-scale metabolic model of Escherichia coli EC1736, version 2.01: 24 reactions and 21 genes.

1. S-Adenosyl-L-methionine:zymosterol C-methyltransferase
   S-Adenosyl-L-methionine + zymosterol ⇌ S-Adenosyl-L-homocysteine + Fecosterol + proton  (cytosol)
   Genes: ECEC1736_RS08440 or WP_000816232.1

2. S-Adenosyl-L-methionine: Cycloartenol Methyltransferase
   S-Adenosyl-L-methionine + Cycloartenol ⇌ 24-Methylenecycloartanol + S-Adenosyl-L-homocysteine + proton  (cytosol)
   Genes: WP_000816232.1 or ECEC1736_RS08440

3. S-Adenosyl-L-methionine:cytochrome-c-L-lysine N6-methyltransferase
   Protein N6,N6-dimethyl-L-lysine + S-Adenosyl-L-methionine ⇌ Protein N6,N6,N6-trimethyl-L-lysine + S-Adenosyl-L-homocysteine  (cytosol)
   Genes: ECEC1736_RS11460

4. S-Adenosyl-L-methionine:calmodulin-L-lysine N6-methyltransferase
   S-Adenosyl-L-methionine + Calmodulin L-lysine ⇌ S-Adenosyl-L-homocysteine + Calmodulin N6-methyl-L-lysine + proton  (cytosol)
   Genes: ECEC1736_RS11460

5. S-adenosyl-L-methionine:16-methoxy-2,3-dihydro-3-hydroxytabersonine N-methyltransferase
   16-Methoxy-2,3-dihydro-3-hydroxytabersonine + S-Adenosyl-L-methionine ⇌ S-Adenosyl-L-homocysteine + Deacetoxyvindoline + proton  (cytosol)
   Genes: WP_000805473.1 or ECEC1736_RS24260

6. S-Adenosyl-L-methionine:5,7,4-trihydroxyflavone 4-O-methyltransferase
   S-Adenosyl-L-methionine + Apigenin ⇌ Acacetin + S-Adenosyl-L-homocysteine + proton  (cytosol)
   Genes: WP_000098902.1 or ECEC1736_RS14880

7. hydroxycinnamoyl-CoA:anthocyanidin 3,5-diglucoside 5-O-glucoside-6-O-hydroxycinnamoyltransferase
   Caffeoyl-CoA + Pelargonidin 3,5-di-beta-D-glucoside ⇌ Coenzyme A + proton + Pelargonidin 3-glucoside 5-caffeoylglucoside  (cytosol)
   Genes: ECEC1736_RS03700

8. hydroxycinnamoyl-CoA:anthocyanidin 3,5-diglucoside 5-O-glucoside-6-O-hydroxycinnamoyltransferase
   Caffeoyl-CoA + Delphinidin 3,5-diglucoside ⇌ Coenzyme A + Delphinidin 3-glucoside 5-caffoyl-glucoside + proton  (cytosol)
   Genes: ECEC1736_RS03700

9. hydroxycinnamoyl-CoA:anthocyanidin 3,5-diglucoside 5-O-glucoside-6-O-hydroxycinnamoyltransferase
   4-coumaroyl-CoA(4-) + Pelargonidin 3,5-di-beta-D-glucoside ⇌ Pelargonidin 3-O-beta-D-glucoside 5-O-(6-coumaroyl-beta-D-glucoside) + Coenzyme A  (cytosol)
   Genes: ECEC1736_RS03700

10. hydroxycinnamoyl-CoA:anthocyanidin 3,5-diglucoside 5-O-glucoside-6-O-hydroxycinnamoyltransferase
   4-coumaroyl-CoA(4-) + Delphinidin 3,5-diglucoside ⇌ Delphinidin 3-O-beta-D-glucoside 5-O-(6-coumaroyl-beta-D-glucoside) + Coenzyme A  (cytosol)
   Genes: ECEC1736_RS03700

11. hydroxycinnamoyl-CoA:anthocyanidin 3,5-diglucoside 5-O-glucoside-6-O-hydroxycinnamoyltransferase
   Caffeoyl-CoA + Cyanin ⇌ Cyanidin 3-glucoside 5-caffeoylglucoside + Coenzyme A + proton  (cytosol)
   Genes: ECEC1736_RS03700

12. hydroxycinnamoyl-CoA:anthocyanidin 3,5-diglucoside 5-O-glucoside-6-O-hydroxycinnamoyltransferase
   4-coumaroyl-CoA(4-) + Cyanin ⇌ Cyanidin 3-O-beta-D-glucoside 5-O-(6-coumaroyl-beta-D-glucoside) + Coenzyme A  (cytosol)
   Genes: ECEC1736_RS03700

13. Kievitone-hydrate hydro-lyase
   Kievitone hydrate ⇌ Water + Kievitone  (cytosol)
   Genes: ECEC1736_RS16730

14. 4-Methylumbelliferyl-acetate acylhydrolase
   4-Methylumbelliferyl acetate + Water ⇌ Acetate + proton + Hymecromone  (cytosol)
   Genes: WP_000801803.1 or ECEC1736_RS22480

15. Malonyl-CoA:anthranilate N-malonyltransferase
   anthranilate + Malonyl-CoA ⇌ Coenzyme A + N-Malonylanthranilate  (cytosol)
   Genes: ECEC1736_RS24115 or WP_001186649.1

16. (R)-mandelate:NAD+ 2-oxidoreductase
   Nicotinamide adenine dinucleotide + (R)-Mandelate ⇌ Benzoylformate + proton + Nicotinamide adenine dinucleotide - reduced  (cytosol)
   Genes: ECEC1736_RS05605 or WP_000799956.1

17. Orsellinate carboxy-lyase
   proton + Orsellinate ⇌ Carbon dioxide + Orcinol  (cytosol)
   Genes: WP_000863205.1

18. quercetin:oxygen 2,3-oxidoreductase (decyclizing)
   O2 + Quercetin ⇌ 2-Protocatechoylphloroglucinolcarboxylate + carbon monoxide  (cytosol)
   Genes: WP_000639806.1

19. (R)-(+)-Citronellal:NAD+ Oxidoreductase
   Water + Nicotinamide adenine dinucleotide + (R)-(+)-Citronellal ⇌ Citronellate + 2 proton + Nicotinamide adenine dinucleotide - reduced  (cytosol)
   Genes: ECEC1736_RS05605 or WP_000799956.1

20. (S)-(-)-Citronellal:NAD+ Oxidoreductase
   Water + Nicotinamide adenine dinucleotide + (S)-3,7-Dimethyloct-6-enal ⇌ Citronellate + 2 proton + Nicotinamide adenine dinucleotide - reduced  (cytosol)
   Genes: ECEC1736_RS05605 or WP_000799956.1

21. thiomorpholine-3-carboxylate:NADP+ 5,6-oxidoreductase
   Nicotinamide adenine dinucleotide phosphate + Thiomorpholine 3-carboxylate ⇌ 3,4-Dehydrothiomorpholine-3-carboxylate + proton + Nicotinamide adenine dinucleotide phosphate - reduced  (cytosol)
   Genes: ECEC1736_RS20100 or WP_001028088.1

22. thiomorpholine-3-carboxylate:NAD+ 5,6-oxidoreductase
   Nicotinamide adenine dinucleotide + Thiomorpholine 3-carboxylate ⇌ 3,4-Dehydrothiomorpholine-3-carboxylate + proton + Nicotinamide adenine dinucleotide - reduced  (cytosol)
   Genes: WP_001028088.1 or ECEC1736_RS20100

23. violaxanthin-neoxanthin isomerase (epoxide-opening)
   Violaxanthin ⇌ Neoxanthin  (cytosol)
   Genes: ECEC1736_RS21230 or ECEC1736_RS00495

24. violaxanthin-neoxanthin isomerase (epoxide-opening)
   9-cis-Neoxanthin ⇌ 9-cis-Violaxanthin  (cytosol)
   Genes: ECEC1736_RS00495 or ECEC1736_RS21230

Genes: ECEC1736_RS08440, WP_000816232.1, ECEC1736_RS11460, ECEC1736_RS03700, ECEC1736_RS16730, WP_000801803.1, ECEC1736_RS22480, ECEC1736_RS24115, WP_001186649.1, WP_000805473.1, ECEC1736_RS24260, ECEC1736_RS05605, WP_000799956.1, WP_000863205.1, WP_000639806.1, WP_000098902.1, ECEC1736_RS14880, ECEC1736_RS20100, WP_001028088.1, ECEC1736_RS21230, ECEC1736_RS00495

Subsystem: Flavonoid, isoflavonoid, and polyphenol metabolism